A KEGG organism pathway
Organism: Streptococcus australis (Prokaryotes > Bacteria > Bacilli > Streptococcus) (part 2 of 2)
Derived from the reference map by orthology, which does not show that the pathway is active here.

Further reactions
- L-Valine <=> 3-Methyl-2-oxobutanoic acid. L-Valine + Pyruvate <=> 3-Methyl-2-oxobutanoic acid + L-Alanine (R01215, EC 2.6.1.66). Catalysed by alanine-synthesizing transaminase: aspC (NCTC3168_01147).
- 2-Oxoglutarate <=> Succinyl-CoA. 2-Oxoglutarate + CoA + NAD+ <=> Succinyl-CoA + CO2 + NADH + H+ (R08549, EC 1.2.1.105). Catalysed by dihydrolipoyl dehydrogenase: acoL.
- L-Glutamate <=> L-Glutamyl 5-phosphate. ATP + L-Glutamate <=> ADP + L-Glutamyl 5-phosphate (R00239, EC 2.7.2.11). Catalysed by glutamate 5-kinase: proB (NCTC3168_01845).
- 3-Phospho-D-glycerate <=> 3-Phospho-D-glyceroyl phosphate. ATP + 3-Phospho-D-glycerate <=> ADP + 3-Phospho-D-glyceroyl phosphate (R01512, EC 2.7.2.3). Catalysed by phosphoglycerate kinase: pgk (NCTC3168_00980).
- L-Serine <=> Pyruvate. L-Serine <=> Pyruvate + Ammonia (R00220, EC 4.3.1.17, 4.3.1.19). Catalysed by L-serine dehydratase: sdhA (NCTC3168_00797), sdaAB (NCTC3168_00798); threonine dehydratase: ilvA (NCTC3168_00359).
- L-Cystathionine <=> L-Homocysteine. L-Cystathionine + H2O <=> L-Homocysteine + Ammonia + Pyruvate (R01286, EC 4.4.1.13). Catalysed by cysteine-S-conjugate beta-lyase: malY (NCTC3168_01259).
- 2-(2'-Methylthio)ethylmalic acid <=> 3-(2'-Methylthio)ethylmalic acid (R08620, EC 4.2.1.170). Catalysed by 3-isopropylmalate/(R)-2-methylmalate dehydratase large subunit: leuC.
- 2-Oxo-5-methylthiopentanoic acid <=> Homomethionine. 2-Oxo-5-methylthiopentanoic acid + L-Amino acid <=> Homomethionine + 2-Oxo acid (R08622, EC 2.6.1.-). Catalysed by branched-chain amino acid aminotransferase: ilvE.
- L-Homocysteine <=> L-Methionine. 5-Methyltetrahydropteroyltri-L-glutamate + L-Homocysteine <=> Tetrahydropteroyltri-L-glutamate + L-Methionine (R04405, EC 2.1.1.14). Catalysed by 5-methyltetrahydropteroyltriglutamate--homocysteine methyltransferase: metE (NCTC3168_01101).
- D-Glycerate <=> 2-Phospho-D-glycerate. D-Glycerate + ATP <=> 2-Phospho-D-glycerate + ADP (R08572, EC 2.7.1.165). Catalysed by glycerate 2-kinase: glxK (NCTC3168_01388).
- 2-Phospho-D-glycerate <=> Phosphoenolpyruvate. 2-Phospho-D-glycerate <=> Phosphoenolpyruvate + H2O (R00658, EC 4.2.1.11). Catalysed by enolase 1/2/3: eno (NCTC3168_01390).
- 2-Phospho-D-glycerate <=> 3-Phospho-D-glycerate (R01518, EC 5.4.2.11). Catalysed by 2,3-bisphosphoglycerate-dependent phosphoglycerate mutase: gpmA_1 (NCTC3168_00153).
- Ammonia <=> Carbamoyl phosphate. ATP + Ammonia + HCO3- <=> ADP + Carbamoyl phosphate + H2O (R00150, EC 2.7.2.2). Catalysed by carbamate kinase: arcC (NCTC3168_00062).
- Ammonia <=> L-Glutamine. L-Glutamine + H2O <=> L-Glutamate + Ammonia (R00256, EC 6.3.5.5). Catalysed by carbamoyl-phosphate synthase large subunit: carB2; carbamoyl-phosphate synthase small subunit: carA.
- L-Proline <=> (S)-1-Pyrroline-5-carboxylate. L-Proline + NAD+ <=> (S)-1-Pyrroline-5-carboxylate + NADH + H+ (R01248, EC 1.5.1.2). Catalysed by pyrroline-5-carboxylate reductase: proC (NCTC3168_01843).
- L-Proline <=> (S)-1-Pyrroline-5-carboxylate. L-Proline + NADP+ <=> (S)-1-Pyrroline-5-carboxylate + NADPH + H+ (R01251, EC 1.5.1.2). Catalysed by pyrroline-5-carboxylate reductase: proC.
- ATP + Glycerol <=> ADP + sn-Glycerol 3-phosphate (R00847, EC 2.7.1.30). Catalysed by glycerol kinase: glpK (NCTC3168_01566).
- Links Glycerol and Glycerone. Glycerol + NAD+ <=> Glycerone + NADH + H+ (R01034, EC 1.1.1.6). Catalysed by glycerol dehydrogenase: gldA (NCTC3168_00451).
- Phosphatidate <=> CDP-diacylglycerol. CTP + Phosphatidate <=> Diphosphate + CDP-diacylglycerol (R01799, EC 2.7.7.41). Catalysed by phosphatidate cytidylyltransferase: cdsA (NCTC3168_00422).
- Phosphatidate <=> 1-Acyl-sn-glycerol 3-phosphate. Phosphatidate + CoA <=> 1-Acyl-sn-glycerol 3-phosphate + Acyl-CoA (R02241, EC 2.3.1.51). Catalysed by 1-acyl-sn-glycerol-3-phosphate acyltransferase: plsC (NCTC3168_00073).
- 1,2-Diacyl-sn-glycerol <=> Phosphatidate. ATP + 1,2-Diacyl-sn-glycerol <=> ADP + Phosphatidate (R02240, EC 2.7.1.107). Catalysed by diacylglycerol kinase (ATP): dagK (NCTC3168_01530).
- L-Glutamate 5-semialdehyde <=> L-Glutamyl 5-phosphate. L-Glutamate 5-semialdehyde + Orthophosphate + NADP+ <=> L-Glutamyl 5-phosphate + NADPH + H+ (R03313, EC 1.2.1.41). Catalysed by glutamate-5-semialdehyde dehydrogenase: proA (NCTC3168_01844).
- sn-Glycerol 3-phosphate <=> Glycerone phosphate. sn-Glycerol 3-phosphate + NAD+ <=> Glycerone phosphate + NADH + H+ (R00842, EC 1.1.1.94). Catalysed by glycerol-3-phosphate dehydrogenase (NAD(P)+): gpsA (NCTC3168_00917).
- sn-Glycerol 3-phosphate <=> Glycerone phosphate. sn-Glycerol 3-phosphate + NADP+ <=> Glycerone phosphate + NADPH + H+ (R00844, EC 1.1.1.94). Catalysed by glycerol-3-phosphate dehydrogenase (NAD(P)+): gpsA.
- sn-Glycerol 3-phosphate <=> Glycerone phosphate. sn-Glycerol 3-phosphate + Oxygen <=> Glycerone phosphate + Hydrogen peroxide (R00846, EC 1.1.3.21). Catalysed by alpha-glycerophosphate oxidase: glpO (NCTC3168_01567).
- sn-Glycerol 3-phosphate <=> 1-Acyl-sn-glycerol 3-phosphate. Acyl phosphate + sn-Glycerol 3-phosphate <=> 1-Acyl-sn-glycerol 3-phosphate + Orthophosphate (R12241, EC 2.3.1.275). Catalysed by acyl phosphate:glycerol-3-phosphate acyltransferase: plsY (NCTC3168_01771).
- D-Ribulose 5-phosphate <=> D-Xylulose 5-phosphate (R01529, EC 5.1.3.1). Catalysed by ribulose-phosphate 3-epimerase: rpe (NCTC3168_00969).
- D-Fructose 6-phosphate <=> D-Fructose 1,6-bisphosphate. ATP + D-Fructose 6-phosphate <=> ADP + D-Fructose 1,6-bisphosphate (R00756, EC 2.7.1.11). Catalysed by 6-phosphofructokinase 1: pfkA (NCTC3168_01963).
- D-Fructose 1,6-bisphosphate <=> Glycerone phosphate + D-Glyceraldehyde 3-phosphate (R01068, EC 4.1.2.13). Catalysed by fructose-bisphosphate aldolase, class II: fbaA (NCTC3168_00403).
- D-Glyceraldehyde 3-phosphate <=> Glycerone phosphate (R01015, EC 5.3.1.1). Catalysed by triosephosphate isomerase (TIM): tpiA (NCTC3168_01367).
- D-Glyceraldehyde 3-phosphate <=> 3-Phospho-D-glyceroyl phosphate. D-Glyceraldehyde 3-phosphate + Orthophosphate + NAD+ <=> 3-Phospho-D-glyceroyl phosphate + NADH + H+ (R01061, EC 1.2.1.12). Catalysed by glyceraldehyde 3-phosphate dehydrogenase (phosphorylating): gapA (NCTC3168_00978).
- D-Ribose 5-phosphate <=> 5-Phospho-alpha-D-ribose 1-diphosphate. ATP + D-Ribose 5-phosphate <=> AMP + 5-Phospho-alpha-D-ribose 1-diphosphate (R01049, EC 2.7.6.1). Catalysed by ribose-phosphate pyrophosphokinase: prsA_2 (NCTC3168_00734), prsA2 (NCTC3168_01751).
- D-Ribose 5-phosphate <=> D-Ribulose 5-phosphate (R01056, EC 5.3.1.6). Catalysed by ribose 5-phosphate isomerase A: rpiA (NCTC3168_01806).
- D-Fructose 6-phosphate <=> D-Fructose 1,6-bisphosphate. D-Fructose 1,6-bisphosphate + H2O <=> D-Fructose 6-phosphate + Orthophosphate (R00762, EC 3.1.3.11). Catalysed by fructose-1,6-bisphosphatase III: fbp (NCTC3168_01852).
- 2-Oxoadipate <=> Glutaryl-CoA. 2-Oxoadipate + CoA + NAD+ <=> Glutaryl-CoA + CO2 + NADH + H+ (R01933, EC 1.2.1.-). Catalysed by dihydrolipoyl dehydrogenase: acoL.
- Deacetylcephalosporin C <=> Cephalosporin C. Cephalosporin C + H2O <=> Deacetylcephalosporin C + Acetate (R03062, EC 3.1.1.41). Catalysed by cephalosporin-C deacetylase: cah_2 (NCTC3168_01693).
- Indole <=> L-Tryptophan. L-Serine + Indole <=> L-Tryptophan + H2O (R00674, EC 4.2.1.20). Catalysed by tryptophan synthase alpha chain: trpA; tryptophan synthase beta chain: trpB_1, trpB_2.
- L-Arginine <=> L-Citrulline. L-Arginine + H2O <=> L-Citrulline + Ammonia (R00552, EC 3.5.3.6). Catalysed by arginine deiminase: arcA (NCTC3168_00064).
- Prephenate <=> 3-(4-Hydroxyphenyl)pyruvate. Prephenate + NAD+ <=> 3-(4-Hydroxyphenyl)pyruvate + CO2 + NADH + H+ (R01728, EC 1.3.1.12). Catalysed by prephenate dehydrogenase: tyrC (NCTC3168_01538).
- D-Glucose 1-phosphate <=> alpha-D-Glucose 6-phosphate (R00959, EC 5.4.2.2). Catalysed by phosphoglucomutase: pgmA (NCTC3168_01743).
- alpha-D-Glucose 6-phosphate <=> beta-D-Glucose 6-phosphate (R02739, EC 5.3.1.9). Catalysed by glucose-6-phosphate isomerase: gpi (NCTC3168_00905).
- beta-D-Glucose 6-phosphate <=> D-Glucono-1,5-lactone 6-phosphate. beta-D-Glucose 6-phosphate + NADP+ <=> D-Glucono-1,5-lactone 6-phosphate + NADPH + H+ (R02736, EC 1.1.1.363, 1.1.1.49). Catalysed by glucose-6-phosphate 1-dehydrogenase: zwf (NCTC3168_01339).
- D-Glucono-1,5-lactone 6-phosphate <=> 6-Phospho-D-gluconate. D-Glucono-1,5-lactone 6-phosphate + H2O <=> 6-Phospho-D-gluconate (R02035, EC 3.1.1.31). Catalysed by 6-phosphogluconolactonase: NCTC3168_01392.
- 6-Phospho-D-gluconate <=> D-Ribulose 5-phosphate. 6-Phospho-D-gluconate + NADP+ <=> D-Ribulose 5-phosphate + CO2 + NADPH + H+ (R01528, EC 1.1.1.44). Catalysed by 6-phosphogluconate dehydrogenase: gnd (NCTC3168_01197).
- 6-Phospho-D-gluconate <=> D-Ribulose 5-phosphate. 6-Phospho-D-gluconate + NAD+ <=> D-Ribulose 5-phosphate + CO2 + NADH + H+ (R10221, EC 1.1.1.343). Catalysed by 6-phosphogluconate dehydrogenase: gnd.
- beta-D-Glucose 6-phosphate <=> D-Glucono-1,5-lactone 6-phosphate. beta-D-Glucose 6-phosphate + NAD+ <=> D-Glucono-1,5-lactone 6-phosphate + NADH + H+ (R10907, EC 1.1.1.363). Catalysed by glucose-6-phosphate 1-dehydrogenase: zwf.
- alpha-D-Glucose 6-phosphate <=> beta-D-Fructose 6-phosphate (R02740, EC 5.3.1.9). Catalysed by glucose-6-phosphate isomerase: gpi.
- alpha-D-Glucose 6-phosphate <=> D-Fructose 6-phosphate (R13199, EC 5.3.1.9). Catalysed by glucose-6-phosphate isomerase: gpi.
- D-Glucose 1-phosphate <=> D-Glucose 6-phosphate (R08639, EC 5.4.2.2). Catalysed by phosphoglucomutase: pgmA.
- D-Glucose 6-phosphate <=> D-Glucose. ATP + D-Glucose <=> ADP + D-Glucose 6-phosphate (R00299, EC 2.7.1.2). Catalysed by glucokinase: glcK (NCTC3168_01628).
- D-Glucose 6-phosphate <=> D-Fructose 6-phosphate (R00771, EC 5.3.1.9). Catalysed by glucose-6-phosphate isomerase: gpi.
- 1D-myo-Inositol 3-phosphate <=> myo-Inositol. 1D-myo-Inositol 3-phosphate + H2O <=> myo-Inositol + Orthophosphate (R01187, EC 3.1.3.25). Catalysed by myo-inositol-1(or 4)-monophosphatase: suhB (NCTC3168_01948).
- Starch <=> D-Glucose 1-phosphate. Starch + Orthophosphate <=> Amylose + D-Glucose 1-phosphate (R02111, EC 2.4.1.1). Catalysed by glycogen phosphorylase: glgP-2 (NCTC3168_00831); 4-alpha-glucanotransferase: malQ (NCTC3168_00830); pullulanase: amyX (NCTC3168_00824), pulA_2 (NCTC3168_01531).
- Starch <=> Maltose + Dextrin. Starch <=> Dextrin + Maltose (R02112, EC 3.2.1.1, 3.2.1.133). Catalysed by alpha-amylase: amyA (NCTC3168_01457); cyclomaltodextrinase / maltogenic alpha-amylase / neopullulanase: bbmA (NCTC3168_01555).
- Maltodextrin <=> Maltose. Maltodextrin + H2O <=> Maltose (R11262, EC 3.2.1.1, 3.2.1.133). Catalysed by alpha-amylase: amyA; cyclomaltodextrinase / maltogenic alpha-amylase / neopullulanase: bbmA.
- L-Homoserine <=> O-Succinyl-L-homoserine. Succinyl-CoA + L-Homoserine <=> CoA + O-Succinyl-L-homoserine (R01777, EC 2.3.1.46). Catalysed by homoserine O-succinyltransferase/O-acetyltransferase: metA (NCTC3168_01871).
- O-Succinyl-L-homoserine <=> Succinate + L-Cystathionine. O-Succinyl-L-homoserine + L-Cysteine <=> L-Cystathionine + Succinate (R03260, EC 2.5.1.48). Catalysed by cystathionine gamma-synthase: metC (NCTC3168_01258).
- L-Threonine <=> 2-Oxobutanoate. L-Threonine <=> 2-Oxobutanoate + Ammonia (R00996, EC 4.3.1.19). Catalysed by threonine dehydratase: ilvA.
- AMP <=> ADP. ATP + AMP <=> 2 ADP (R00127, EC 2.7.4.3). Catalysed by adenylate kinase: adk (NCTC3168_00621).
- IMP <=> 1-(5'-Phosphoribosyl)-5-formamido-4-imidazolecarboxamide. IMP + H2O <=> 1-(5'-Phosphoribosyl)-5-formamido-4-imidazolecarboxamide (R01127, EC 3.5.4.10). Catalysed by phosphoribosylaminoimidazolecarboxamide formyltransferase / IMP cyclohydrolase: purH (NCTC3168_00720).
- IMP <=> Xanthosine 5'-phosphate. IMP + NAD+ + H2O <=> Xanthosine 5'-phosphate + NADH + H+ (R01130, EC 1.1.1.205). Catalysed by IMP dehydrogenase: guaB (NCTC3168_00786).
- Xanthosine 5'-phosphate <=> Xanthine. Xanthosine 5'-phosphate + Diphosphate <=> Xanthine + 5-Phospho-alpha-D-ribose 1-diphosphate (R02142, EC 2.4.2.22, 2.4.2.8). Catalysed by hypoxanthine phosphoribosyltransferase: hpt (NCTC3168_00760); xanthine phosphoribosyltransferase: xpt (NCTC3168_01667).
- Xanthosine <=> Xanthine. Xanthosine + Orthophosphate <=> Xanthine + alpha-D-Ribose 1-phosphate (R02297, EC 2.4.2.1). Catalysed by purine-nucleoside phosphorylase: punA (NCTC3168_01803); purine-nucleoside phosphorylase: deoD_2 (NCTC3168_01801).
- L-Asparagine <=> L-Aspartate. ATP + L-Aspartate + Ammonia <=> AMP + Diphosphate + L-Asparagine (R00483, EC 6.3.1.1). Catalysed by aspartate--ammonia ligase: asnA (NCTC3168_00659).
- L-Asparagine <=> L-Aspartate. L-Asparagine + H2O <=> L-Aspartate + Ammonia (R00485, EC 3.5.1.1). Catalysed by L-asparaginase: ansA (NCTC3168_01144).
- (S)-Lactate <=> Pyruvate. (S)-Lactate + NAD+ <=> Pyruvate + NADH + H+ (R00703, EC 1.1.1.27). Catalysed by L-lactate dehydrogenase: ldh (NCTC3168_01760).
- Ethanol <=> Acetaldehyde. Ethanol + NAD+ <=> Acetaldehyde + NADH + H+ (R00754, EC 1.1.1.1). Catalysed by alcohol dehydrogenase: fdm (NCTC3168_01909); acetaldehyde dehydrogenase / alcohol dehydrogenase: adhE (NCTC3168_00697); alcohol dehydrogenase, propanol-preferring: adhP (NCTC3168_00311).
- 5-Phosphoribosylamine <=> 5-Phospho-alpha-D-ribose 1-diphosphate. 5-Phosphoribosylamine + Diphosphate + L-Glutamate <=> L-Glutamine + 5-Phospho-alpha-D-ribose 1-diphosphate + H2O (R01072, EC 2.4.2.14). Catalysed by amidophosphoribosyltransferase: purF (NCTC3168_00724).
- L-Leucine <=> 4-Methyl-2-oxopentanoate. L-Leucine + 2-Oxoglutarate <=> 4-Methyl-2-oxopentanoate + L-Glutamate (R01090, EC 2.6.1.42). Catalysed by branched-chain amino acid aminotransferase: ilvE.
- alpha-D-Glucose <=> beta-D-Glucose (R01602, EC 5.1.3.3). Catalysed by aldose 1-epimerase: galM (NCTC3168_00704).
- beta-D-Glucose <=> beta-D-Glucose 6-phosphate. ATP + beta-D-Glucose <=> ADP + beta-D-Glucose 6-phosphate (R01600, EC 2.7.1.2). Catalysed by glucokinase: glcK.
- Apo-[acyl-carrier protein] <=> Acyl-carrier protein. CoA + Apo-[acyl-carrier protein] <=> Adenosine 3',5'-bisphosphate + Acyl-carrier protein (R01625, EC 2.7.8.7). Catalysed by holo-[acyl-carrier protein] synthase: acpS (NCTC3168_01141).
- alpha-D-Glucose <=> alpha-D-Glucose 6-phosphate. ATP + alpha-D-Glucose <=> ADP + alpha-D-Glucose 6-phosphate (R01786, EC 2.7.1.2). Catalysed by glucokinase: glcK.
- N6-Acetyl-LL-2,6-diaminoheptanedioate <=> LL-2,6-Diaminoheptanedioate. N6-Acetyl-LL-2,6-diaminoheptanedioate + H2O <=> Acetate + LL-2,6-Diaminoheptanedioate (R02733, EC 3.5.1.47). Catalysed by N-acetyldiaminopimelate deacetylase: hipO2 (NCTC3168_00912).
- (R,R)-Butane-2,3-diol <=> (R)-Acetoin. (R,R)-Butane-2,3-diol + NAD+ <=> (R)-Acetoin + NADH + H+ (R02946, EC 1.1.1.4). Catalysed by (R,R)-butanediol dehydrogenase / meso-butanediol dehydrogenase / diacetyl reductase: gutB (NCTC3168_01154); meso-butanediol dehydrogenase / (S,S)-butanediol dehydrogenase / diacetyl reductase: butA.
- (S,S)-Butane-2,3-diol <=> (S)-Acetoin. (S,S)-Butane-2,3-diol + NAD+ <=> (S)-Acetoin + NADH + H+ (R03707, EC 1.1.1.76). Catalysed by meso-butanediol dehydrogenase / (S,S)-butanediol dehydrogenase / diacetyl reductase: butA.
- 5-Phosphoribosylamine <=> 5'-Phosphoribosylglycinamide. ATP + 5-Phosphoribosylamine + Glycine <=> ADP + Orthophosphate + 5'-Phosphoribosylglycinamide (R04144, EC 6.3.4.13). Catalysed by phosphoribosylamine---glycine ligase: purD (NCTC3168_00718).
- 5'-Phosphoribosylglycinamide <=> 5'-Phosphoribosyl-N-formylglycinamide. 10-Formyltetrahydrofolate + 5'-Phosphoribosylglycinamide <=> Tetrahydrofolate + 5'-Phosphoribosyl-N-formylglycinamide (R04325, EC 2.1.2.2). Catalysed by phosphoribosylglycinamide formyltransferase 1: purN (NCTC3168_00722).
- 5'-Phosphoribosyl-N-formylglycinamide <=> 2-(Formamido)-N1-(5'-phosphoribosyl)acetamidine. ATP + 5'-Phosphoribosyl-N-formylglycinamide + L-Glutamine + H2O <=> ADP + Orthophosphate + 2-(Formamido)-N1-(5'-phosphoribosyl)acetamidine + L-Glutamate (R04463, EC 6.3.5.3). Catalysed by phosphoribosylformylglycinamidine synthase: purL (NCTC3168_00725).
- 2-(Formamido)-N1-(5'-phosphoribosyl)acetamidine <=> Aminoimidazole ribotide. ATP + 2-(Formamido)-N1-(5'-phosphoribosyl)acetamidine <=> ADP + Orthophosphate + Aminoimidazole ribotide (R04208, EC 6.3.3.1). Catalysed by phosphoribosylformylglycinamidine cyclo-ligase: purM (NCTC3168_00723).
- Aminoimidazole ribotide <=> 5-Carboxyamino-1-(5-phospho-D-ribosyl)imidazole. ATP + Aminoimidazole ribotide + HCO3- <=> ADP + Orthophosphate + 5-Carboxyamino-1-(5-phospho-D-ribosyl)imidazole (R07404, EC 6.3.4.18). Catalysed by 5-(carboxyamino)imidazole ribonucleotide synthase: purK (NCTC3168_00716).
- 5-Carboxyamino-1-(5-phospho-D-ribosyl)imidazole <=> 1-(5-Phospho-D-ribosyl)-5-amino-4-imidazolecarboxylate (R07405, EC 5.4.99.18). Catalysed by 5-(carboxyamino)imidazole ribonucleotide mutase: purE (NCTC3168_00717).
- 1-(5-Phospho-D-ribosyl)-5-amino-4-imidazolecarboxylate <=> 1-(5'-Phosphoribosyl)-5-amino-4-(N-succinocarboxamide)-imidazole. ATP + 1-(5-Phospho-D-ribosyl)-5-amino-4-imidazolecarboxylate + L-Aspartate <=> ADP + Orthophosphate + 1-(5'-Phosphoribosyl)-5-amino-4-(N-succinocarboxamide)-imidazole (R04591, EC 6.3.2.6). Catalysed by phosphoribosylaminoimidazole-succinocarboxamide synthase: purC (NCTC3168_00726).
- 1-(5'-Phosphoribosyl)-5-amino-4-(N-succinocarboxamide)-imidazole <=> 1-(5'-Phosphoribosyl)-5-amino-4-imidazolecarboxamide. 1-(5'-Phosphoribosyl)-5-amino-4-(N-succinocarboxamide)-imidazole <=> Fumarate + 1-(5'-Phosphoribosyl)-5-amino-4-imidazolecarboxamide (R04559, EC 4.3.2.2). Catalysed by adenylosuccinate lyase: purB (NCTC3168_00712).
- 1-(5'-Phosphoribosyl)-5-amino-4-imidazolecarboxamide <=> 1-(5'-Phosphoribosyl)-5-formamido-4-imidazolecarboxamide. 10-Formyltetrahydrofolate + 1-(5'-Phosphoribosyl)-5-amino-4-imidazolecarboxamide <=> Tetrahydrofolate + 1-(5'-Phosphoribosyl)-5-formamido-4-imidazolecarboxamide (R04560, EC 2.1.2.3). Catalysed by phosphoribosylaminoimidazolecarboxamide formyltransferase / IMP cyclohydrolase: purH.
- N6-Acetyl-LL-2,6-diaminoheptanedioate <=> N-Acetyl-L-2-amino-6-oxopimelate. N6-Acetyl-LL-2,6-diaminoheptanedioate + 2-Oxoglutarate <=> N-Acetyl-L-2-amino-6-oxopimelate + L-Glutamate (R04467, EC 2.6.1.-). Catalysed by aminotransferase: aspB2 (NCTC3168_00730).
- meso-2,3-Butanediol <=> (S)-Acetoin. meso-2,3-Butanediol + NAD+ <=> (S)-Acetoin + NADH + H+ (R10504, EC 1.1.1.-). Catalysed by (R,R)-butanediol dehydrogenase / meso-butanediol dehydrogenase / diacetyl reductase: gutB.
- meso-2,3-Butanediol <=> (R)-Acetoin. meso-2,3-Butanediol + NAD+ <=> (R)-Acetoin + NADH + H+ (R10505, EC 1.1.1.-). Catalysed by meso-butanediol dehydrogenase / (S,S)-butanediol dehydrogenase / diacetyl reductase: butA.
- UDP-glucose <=> D-Glucose 1-phosphate. UTP + D-Glucose 1-phosphate <=> Diphosphate + UDP-glucose (R00289, EC 2.7.7.9). Catalysed by UTP--glucose-1-phosphate uridylyltransferase: galU (NCTC3168_00916).
- D-Fructose <=> D-Fructose 6-phosphate. ATP + D-Fructose <=> ADP + D-Fructose 6-phosphate (R00760, EC 2.7.1.4). Catalysed by fructokinase: scrK (NCTC3168_01134).
- Sucrose <=> D-Fructose. Sucrose + H2O <=> D-Fructose + D-Glucose (R00801, EC 3.2.1.26). Catalysed by beta-fructofuranosidase: scrB (NCTC3168_01132).
- Enzyme N6-(dihydrolipoyl)lysine + NAD+ <=> Enzyme N6-(lipoyl)lysine + NADH + H+ (R07618, EC 1.8.1.4). Catalysed by dihydrolipoyl dehydrogenase: acoL.
- Sinigrin-6-phosphate + H2O <=> Allyl isothiocyanate + Sulfate + D-Glucose 6-phosphate (R13792, EC 3.2.1.86). Catalysed by 6-phospho-beta-glucosidase: bgl (NCTC3168_00439), ascB (NCTC3168_01091).

Other genes on the map
- ppdK (NCTC3168_01855): pyruvate phosphate dikinase [K01006; EC 2.7.9.1]
- plsX (NCTC3168_00728): fatty acid/phospholipid synthesis protein PlsX [K03621; EC 2.3.1.274]

This pathway is Biosynthesis of secondary metabolites - Streptococcus australis.
KEGG pathway saup01110

Modules complete in this genome
- Valine/isoleucine biosynthesis, pyruvate => valine / 2-oxobutanoate => isoleucine (M00019)
- Cysteine biosynthesis, serine => cysteine (M00021)
- Tryptophan biosynthesis, chorismate => tryptophan (M00023)
- C10-C20 isoprenoid biosynthesis, bacteria (M00364)
- Threonine biosynthesis, aspartate => homoserine => threonine (M00018)
- Leucine biosynthesis, 2-oxoisovalerate => 2-oxoisocaproate (M00432)
- dTDP-L-Rha biosynthesis, Glc-1P => dTDP-L-Rha (M00793)

Related pathways
- Glycolysis / Gluconeogenesis; Citrate cycle (TCA cycle); Pentose phosphate pathway; Ubiquinone and other terpenoid-quinone biosynthesis; Arginine biosynthesis; Purine metabolism; Alanine, aspartate and glutamate metabolism; Glycine, serine and threonine metabolism; Monobactam biosynthesis; Cysteine and methionine metabolism; Valine, leucine and isoleucine degradation; Valine, leucine and isoleucine biosynthesis; Lysine biosynthesis; Carbapenem biosynthesis; Histidine metabolism; Phenylalanine, tyrosine and tryptophan biosynthesis; Cyanoamino acid metabolism; Starch and sucrose metabolism; Streptomycin biosynthesis; Polyketide sugar unit biosynthesis; Acarbose and validamycin biosynthesis; Glycerophospholipid metabolism; Glyoxylate and dicarboxylate metabolism; Butanoate metabolism; Riboflavin metabolism; Pantothenate and CoA biosynthesis; Terpenoid backbone biosynthesis
